Oxidoreduction of electron transfer metabolites in an organism or community that the file does not name
Subsystem of SRR9220596.asm1 (Gibbons-Lab/2021_microbiome_course_data), a genome-scale metabolic model of an organism or community that the file does not name. It holds 3 reactions and 5 genes.
The model file names no subsystems; reactions are grouped by the subsystem or pathway that their identifiers have in BiGG, VMH, KEGG or MetaCyc, so a group may be only a fragment of its pathway.

- Formate + NADP+ => CO2 + NADPH in the cytosol. FORMATE-DEHYDROGENASE-NADP+-RXN, encoded by k141_0_203 or k141_106_21.
- 4.5 H+ [cytosol] + NADH [cytosol] + Ubiquinone-8 [cytosol] => 3.5 H+ [extracellular space] + NAD+ [cytosol] + Ubiquinol-8 [cytosol]. NADH dehydrogenase (ubiquinone-8 & 3.5 protons) (EC 1.6.5.3), encoded by k141_90_490. MetaNetX MNXR101873.
- H+ + NADPH + Succinyl-CoA <=> CoA + NADP+ + Succinic semialdehyde in the cytosol. Succinyl-coA reductase (NADPH) (EC 1.2.1.76), encoded by k141_162_229 or k141_176_106. Rhea 26450, 26451; KEGG R09280; MetaNetX MNXR104542.

Genes: k141_0_203, k141_106_21, k141_90_490, k141_162_229, k141_176_106